A KEGG organism pathway
Organism: Bacillus mycoides WSBC 10204 (Prokaryotes > Bacteria > Bacilli > Bacillus)
Genes are placed on KEGG's reference pathway by orthology. The organism may not use every step.

Reactions
Catechol => 2-Hydroxymuconate semialdehyde. Catechol + Oxygen <=> 2-Hydroxymuconate semialdehyde (R00816, EC 1.13.11.2). Catalysed by catechol 2,3-dioxygenase: catE2 (bwei_0579), catE1 (bwei_1409).
2-Hydroxymuconate <=> gamma-Oxalocrotonate (R03966, EC 5.3.2.6). Catalysed by 4-oxalocrotonate tautomerase: ywhB (bwei_4405).
Acetaldehyde => Acetyl-CoA. Acetaldehyde + CoA + NAD+ <=> Acetyl-CoA + NADH + H+ (R00228, EC 1.2.1.10). Catalysed by acetaldehyde dehydrogenase / alcohol dehydrogenase: adhC (bwei_0568).
4-Methylcatechol => 2-Hydroxy-5-methyl-cis,cis-muconic semialdehyde. 4-Methylcatechol + Oxygen <=> 2-Hydroxy-5-methyl-cis,cis-muconic semialdehyde (R05295, EC 1.13.11.2). Catalysed by catechol 2,3-dioxygenase: catE2, catE1.
2-Hydroxy-5-methyl-cis,cis-muconate <=> 2-Oxo-5-methyl-cis-muconate (R05389, EC 5.3.2.6). Catalysed by 4-oxalocrotonate tautomerase: ywhB.
2-Hydroxy-6-ketononatrienedioate => 2-Hydroxy-2,4-pentadienoate. 2-Hydroxy-6-ketononatrienedioate + H2O <=> 2-Hydroxy-2,4-pentadienoate + Fumarate (R06789, EC 3.7.1.14). Catalysed by 2-hydroxy-6-oxonona-2,4-dienedioate hydrolase: bwei_1512.
4-Methylbenzyl alcohol => p-Tolualdehyde. 4-Methylbenzyl alcohol + NAD+ <=> p-Tolualdehyde + NADH + H+ (R05282, EC 1.1.1.90). Catalysed by aryl-alcohol dehydrogenase: xylB (bwei_1309).
2-Methylbenzyl alcohol => 2-Methylbenzaldehyde. 2-Methylbenzyl alcohol + NAD+ <=> 2-Methylbenzaldehyde + NADH + H+ (R05348, EC 1.1.1.90). Catalysed by aryl-alcohol dehydrogenase: xylB.
3-Methylbenzyl alcohol => 3-Methylbenzaldehyde. 3-Methylbenzyl alcohol + NAD+ <=> 3-Methylbenzaldehyde + NADH + H+ (R05347, EC 1.1.1.90). Catalysed by aryl-alcohol dehydrogenase: xylB.
Benzyl alcohol => Benzaldehyde. Benzyl alcohol + NAD+ <=> Benzaldehyde + NADH + H+ (R01763, EC 1.1.1.90). Catalysed by aryl-alcohol dehydrogenase: xylB.
Succinate + 2-Hydroxy-2,4-pentadienoate => 2-Hydroxy-6-oxonona-2,4-diene-1,9-dioate. 2-Hydroxy-2,4-pentadienoate + Succinate <=> 2-Hydroxy-6-oxonona-2,4-diene-1,9-dioate + H2O (R02603, EC 3.7.1.14). Catalysed by 2-hydroxy-6-oxonona-2,4-dienedioate hydrolase: bwei_1512.
2-Carboxy-2,5-dihydro-5-oxofuran-2-acetate => 2-Oxo-2,3-dihydrofuran-5-acetate. 2-Carboxy-2,5-dihydro-5-oxofuran-2-acetate <=> 2-Oxo-2,3-dihydrofuran-5-acetate + CO2 (R03470, EC 4.1.1.44). Catalysed by 4-carboxymuconolactone decarboxylase: pcaC (bwei_3077).
2,3-Dihydroxytoluene => 2-Hydroxy-6-keto-2,4-heptadienoate. 2,3-Dihydroxytoluene + Oxygen <=> 2-Hydroxy-6-keto-2,4-heptadienoate (R04089, EC 1.13.11.2). Catalysed by catechol 2,3-dioxygenase: catE2, catE1.
3-Vinylcatechol => 2-Hydroxy-6-oxoocta-2,4,7-trienoate. 3-Vinylcatechol + Oxygen <=> 2-Hydroxy-6-oxoocta-2,4,7-trienoate (R05404, EC 1.13.11.2). Catalysed by catechol 2,3-dioxygenase: catE2, catE1.
1-Hydroxymethylnaphthalene => 1-Naphthaldehyde. 1-Hydroxymethylnaphthalene + NAD+ <=> 1-Naphthaldehyde + NADH + H+ (R06917, EC 1.1.1.1). Catalysed by acetaldehyde dehydrogenase / alcohol dehydrogenase: adhC; alcohol dehydrogenase, propanol-preferring: adhA (bwei_2776).
(2-Naphthyl)methanol => 2-Naphthaldehyde. (2-Naphthyl)methanol + NAD+ <=> 2-Naphthaldehyde + NADH + H+ (R06927, EC 1.1.1.1). Catalysed by acetaldehyde dehydrogenase / alcohol dehydrogenase: adhC; alcohol dehydrogenase, propanol-preferring: adhA.

The pathway described above: Degradation of aromatic compounds - Bacillus mycoides WSBC 10204
KEGG pathway bww01220
Class: Pathway map
